AGORA2 Enterococcus faecium E1575: Purine synthesis
Organism: Enterococcus faecium E1575
11 reactions and 12 genes.

- N6-(1,2-Dicarboxyethyl)-AMP <-> AMP + Fumarate in the cytosol. adenylsuccinate lyase (EC 4.3.2.2), encoded by OI9_RS08270.
- (S)-2-[5-Amino-1-(5-phospho-D-ribosyl)imidazole-4-carboxamido]succinate <-> 5-Amino-1-(5-Phospho-D-ribosyl)imidazole-4-carboxamide + Fumarate in the cytosol. adenylosuccinate lyase (EC 4.3.2.2), encoded by OI9_RS08270.
- 10-Formyltetrahydrofolate + 5-Amino-1-(5-Phospho-D-ribosyl)imidazole-4-carboxamide <-> 5-Formamido-1-(5-phospho-D-ribosyl)imidazole-4-carboxamide + 5,6,7,8-Tetrahydrofolate in the cytosol. Phosphoribosylaminoimidazolecarboxamide Formyltransferase (EC 2.1.2.3), encoded by 1138898.3.433_12.peg.
- H2O + IMP <-> 5-Formamido-1-(5-phospho-D-ribosyl)imidazole-4-carboxamide in the cytosol. IMP Cyclohydrolase (EC 2.1.2.3, 3.5.4.10), encoded by 1138898.3.433_12.peg.
- L-glutamine + H2O + 5-Phospho-alpha-D-ribose 1-diphosphate -> L-glutamate + Diphosphate + 5-Phospho-beta-D-ribosylamine in the cytosol. Glutamine Phosphoribosyldiphosphate Amidotransferase (EC 2.4.2.14), encoded by 1138898.3.430.peg.
- ATP + Glycine + 5-Phospho-beta-D-ribosylamine -> ADP + N1-(5-Phospho-D-ribosyl)glycinamide + H+ + phosphate in the cytosol. phosphoribosylglycinamide synthetase (EC 6.3.4.13), encoded by 1138898.3.434.peg.
- 10-Formyltetrahydrofolate + N1-(5-Phospho-D-ribosyl)glycinamide -> N2-Formyl-N1-(5-phospho-D-ribosyl)glycinamide + H+ + 5,6,7,8-Tetrahydrofolate in the cytosol. phosphoribosylglycinamide formyltransferase, irreversible (EC 2.1.2.2), encoded by 1138898.3.432_3.peg.
- ATP + N2-Formyl-N1-(5-phospho-D-ribosyl)glycinamide + L-glutamine + H2O -> ADP + 2-(Formamido)-N1-(5-phospho-D-ribosyl)acetamidine + L-glutamate + H+ + phosphate in the cytosol. Phosphoribosylformylglycinamidine Synthase (EC 6.3.5.3), encoded by 1138898.3.427_7.peg or 1138898.3.428_6.peg or 1138898.3.429_5.peg.
- ATP + 2-(Formamido)-N1-(5-phospho-D-ribosyl)acetamidine -> ADP + 5-amino-1-(5-phospho-D-ribosyl)imidazole + 2 H+ + phosphate in the cytosol. phosphoribosylaminoimidazole synthase (EC 6.3.3.1), encoded by 1138898.3.431_8.peg.
- 5-amino-1-(5-phospho-D-ribosyl)imidazole + ATP + Bicarbonate -> 5-amino-1-(5-phospho-D-ribosyl)imidazole-4-carboxylate + ADP + H+ + phosphate in the cytosol. Phosphoribosylaminoimidazole carboxylase (EC 4.1.1.21), encoded by 1138898.3.422_22.peg or 1138898.3.423_9.peg.
- 5-amino-1-(5-phospho-D-ribosyl)imidazole-4-carboxylate + L-aspartate + ATP -> (S)-2-[5-Amino-1-(5-phospho-D-ribosyl)imidazole-4-carboxamido]succinate + ADP + H+ + phosphate in the cytosol. phosphoribosylaminoimidazolesuccinocarboxamide synthase (EC 6.3.2.6), encoded by 1138898.3.426_10.peg.

Genes: OI9_RS08270, 1138898.3.433_12.peg, 1138898.3.422_22.peg, 1138898.3.423_9.peg, 1138898.3.432_3.peg, 1138898.3.430.peg, 1138898.3.434.peg, 1138898.3.431_8.peg, 1138898.3.426_10.peg, 1138898.3.427_7.peg, 1138898.3.428_6.peg, 1138898.3.429_5.peg